Organism: Saccharomyces cerevisiae S288C
Source: YMDB

## Reactions of these enzymes among the pathway's metabolites
1. PA(15:1(9Z)/15:1(9Z)) + Hydrogen Ion + Cytidine triphosphate => Pyrophosphate + CDP-DG(15:1(9Z)/15:1(9Z)); enzyme: Phosphatidate cytidylyltransferase (CDS1), Phosphatidate cytidylyltransferase, mitochondrial (TAM41)
2. CDP-DG(15:1(9Z)/15:1(9Z)) + Glycerol 3-phosphate => PGP(15:1(9Z)/15:1(9Z)) + Hydrogen Ion + Cytidine monophosphate; enzyme: CDP-diacylglycerol--glycerol-3-phosphate 3-phosphatidyltransferase (PGS1)
3. PGP(15:1(9Z)/15:1(9Z)) + Water => Phosphate + PG(15:1(9Z)/15:1(9Z)); enzyme: Phosphatidylglycerophosphatase GEP4, mitochondrial (GEP4)
4. PG(15:1(9Z)/15:1(9Z)) + CDP-DG(16:0/16:0) => Cytidine monophosphate + Hydrogen Ion + CL(15:1(9Z)/15:1(9Z)/20:0/22:1(11Z)); enzyme: Cardiolipin synthase (CRD1)
5. CL(15:1(9Z)/15:1(9Z)/20:0/22:1(11Z)) => 1-MLCL(0:0/16:0/16:0/16:0); enzyme: Cld1p (N1P9W4)
6. 2-MLCL(16:0/16:0/16:0/0:0) => CL(15:1(9Z)/15:1(9Z)/20:0/22:1(11Z)); enzyme: Taz1p (N1NWI7)

## Proteins
Probable 1-acyl-sn-glycerol-3-phosphate acyltransferase (SLC1, YDL052C, P33333); Glycerol-3-phosphate O-acyltransferase 1 (GPT1, YBL011W, P32784); Glycerol-3-phosphate O-acyltransferase 2 (GPT2, YKR067W, P36148); Lysophospholipid acyltransferase (ALE1, YOR175C, Q08548); CDP-diacylglycerol--glycerol-3-phosphate 3-phosphatidyltransferase (PGS1, YCL004W, P25578); Phosphatidate cytidylyltransferase (CDS1, YBR029C, P38221); Cardiolipin synthase (CRD1, YDL142C, Q07560); Lipase 5 (TGL5, YOR081C, Q12043); Lipase 4 (TGL4, YKR089C, P36165); Phosphatidylglycerophosphatase GEP4, mitochondrial (GEP4, YHR100C, P38812); Taz1p (N1NWI7); Cld1p (N1P9W4); Mitochondrial distribution and morphology protein 35 (MDM35, YKL053C-A, O60200); Mitochondrial distribution and morphology protein 10 (MDM10, YAL010C, P18409); Maintenance of mitochondrial morphology protein 1 (MMM1, YLL006W, P41800); Mitochondrial distribution and morphology protein 34 (MDM34, YGL219C, P53083); Phosphatidate cytidylyltransferase, mitochondrial (TAM41, YGR046W, P53230); Protein UPS1, mitochondrial (UPS1, YLR193C, Q05776); Lysophosphatidic acid:oleoyl-CoA acyltransferase 1 (LOA1, YPR139C, Q06508); Mitochondrial distribution and morphology protein 12 (MDM12, YOL009C, Q92328)

## Metabolites
Coenzyme A; Glycerol 3-phosphate; Pyrophosphate; LPA(16:0/0:0); Cytidine triphosphate; Palmityl-CoA; Dihydroxyacetone phosphate; Cytidine monophosphate; NADPH; NADP; hexadec-2-enoyl-CoA; palmitoyl-CoA; hydron; water; phosphate; PA(16:0/16:1(9Z)); CL(15:1(9Z)/15:1(9Z)/20:0/22:1(11Z)); 1-MLCL(0:0/16:0/16:0/16:0); 2-MLCL(16:0/16:0/16:0/0:0); CDP-DG(15:1(9Z)/15:1(9Z)); CDP-DG(16:0/16:0); PA(15:1(9Z)/15:1(9Z)); PGP(15:1(9Z)/15:1(9Z)); PG(15:1(9Z)/15:1(9Z)); Glycerone phosphate

Pathway: Cardiolipin Biosynthesis CL(15:1(9Z)/15:1(9Z)/20:0/22:1(11Z)) (PW012308)